One subsystem of AGORA2 Bacillus cereus Rock3 44, a genome-scale metabolic model of Bacillus cereus Rock3 44, version 2.01: 4 reactions and 4 genes.

reaction | equation | compartment | EC | gene rule | PMID
GTP Cyclohydrolase I | GTP + H2O → 7,8-dihydroneopterin 3-triphosphate(4-) + Formate + H+ | cytosol | 3.5.4.16 | BCERE0022_RS06350 | -
Tetrahydrobiopterin-4A-Carbinolamine Dehydratase | 4a-hydroxytetrahydrobiopterin → 6,7-dihydrobiopterin + H2O | cytosol | - | BCERE0022_RS17245 | -
6, 7-Dihydropteridine Reductase | 6,7-dihydrobiopterin + H+ + NADH → NAD+ + 5,6,7,8-tetrahydrobiopterin | cytosol | 1.5.1.34 | BCERE0022_RS11705 or BCERE0022_RS08740 | -
NADPH:6, 7-Dihydropteridine Oxidoreductase Ec:1.5.1.34 | 6,7-dihydrobiopterin + H+ + NADPH → NADP+ + 5,6,7,8-tetrahydrobiopterin | cytosol | - | BCERE0022_RS11705 or BCERE0022_RS08740 | -

Genes: BCERE0022_RS11705, BCERE0022_RS08740, BCERE0022_RS06350, BCERE0022_RS17245

Subsystem: Tetrahydrobiopterin metabolism